# Fluorobenzoate degradation - Rhizobium rhizogenes K599
KEGG pathway aro00364
Organism: Rhizobium rhizogenes K599 (Prokaryotes > Bacteria > Alphaproteobacteria > Rhizobium)
Projected from a reference pathway through KEGG orthologs, so not all of it need apply to this organism.
Class: Metabolism > Xenobiotics biodegradation and metabolism

Reactions
* 2-Bromomaleylacetate => 2-Maleylacetate. 2-Bromomaleylacetate + NADH + H+ <=> 2-Maleylacetate + NAD+ + Bromide (R07781, EC 1.3.1.32). Catalysed by maleylacetate reductase: B0909_00300.
* 5-Fluoromuconolactone => 2-Maleylacetate. 5-Fluoromuconolactone + H2O <=> 2-Maleylacetate + Hydrofluoric acid (R08120, EC 3.1.1.45). Catalysed by carboxymethylenebutenolidase: B0909_10370.
* 4-Fluoromuconolactone => 2-Maleylacetate. 4-Fluoromuconolactone + H2O <=> 2-Maleylacetate + Hydrofluoric acid (R08121, EC 3.1.1.45). Catalysed by carboxymethylenebutenolidase: B0909_10370.
